Pathway: Riboflavin metabolism - Xanthomonas citri pv. citri NT17
KEGG pathway xcn00740
Organism: Xanthomonas citri pv. citri NT17 (Prokaryotes > Bacteria > other Gammaproteobacteria > Xanthomonas)
Projected from a reference pathway through KEGG orthologs, so not all of it need apply to this organism.
Class: Metabolism > Metabolism of cofactors and vitamins

[Riboflavin biosynthesis, plants and bacteria, GTP => riboflavin/FMN/FAD (module M00125, complete in this genome)]
Step 1: GTP => 2,5-Diamino-6-(5-phospho-D-ribosylamino)pyrimidin-4(3H)-one. GTP + 4 H2O <=> Formate + 2,5-Diamino-6-(5-phospho-D-ribosylamino)pyrimidin-4(3H)-one + 2 Orthophosphate (R00425, EC 3.5.4.25). Catalysed by GTP cyclohydrolase II: J169_03967; 3,4-dihydroxy 2-butanone 4-phosphate synthase / GTP cyclohydrolase II: J169_00869.
Step 2: 2,5-Diamino-6-(5-phospho-D-ribosylamino)pyrimidin-4(3H)-one => 5-Amino-6-(5'-phosphoribosylamino)uracil. 2,5-Diamino-6-(5-phospho-D-ribosylamino)pyrimidin-4(3H)-one + H2O <=> 5-Amino-6-(5'-phosphoribosylamino)uracil + Ammonia (R03459, EC 3.5.4.26). Catalysed by diaminohydroxyphosphoribosylaminopyrimidine deaminase / 5-amino-6-(5-phosphoribosylamino)uracil reductase: J169_00865.
Step 3: 5-Amino-6-(5'-phosphoribosylamino)uracil => 5-Amino-6-(5'-phospho-D-ribitylamino)uracil. 5-Amino-6-(5'-phospho-D-ribitylamino)uracil + NADP+ <=> 5-Amino-6-(5'-phosphoribosylamino)uracil + NADPH + H+ (R03458, EC 1.1.1.193). Catalysed by diaminohydroxyphosphoribosylaminopyrimidine deaminase / 5-amino-6-(5-phosphoribosylamino)uracil reductase: J169_00865.
Step 4: 5-Amino-6-(5'-phospho-D-ribitylamino)uracil => 5-Amino-6-(1-D-ribitylamino)uracil. 5-Amino-6-(5'-phospho-D-ribitylamino)uracil + H2O <=> 5-Amino-6-(1-D-ribitylamino)uracil + Orthophosphate (R07280, EC 3.1.3.104). Catalysed by FMN hydrolase / 5-amino-6-(5-phospho-D-ribitylamino)uracil phosphatase: J169_04161.
Step 5: New starting compound: D-Ribulose 5-phosphate => L-3,4-Dihydroxybutan-2-one 4-phosphate. D-Ribulose 5-phosphate <=> L-3,4-Dihydroxybutan-2-one 4-phosphate + Formate (R07281, EC 4.1.99.12). Catalysed by 3,4-dihydroxy 2-butanone 4-phosphate synthase / GTP cyclohydrolase II: J169_00869.
Step 6: 5-Amino-6-(1-D-ribitylamino)uracil + L-3,4-Dihydroxybutan-2-one 4-phosphate => 6,7-Dimethyl-8-(D-ribityl)lumazine. 5-Amino-6-(1-D-ribitylamino)uracil + L-3,4-Dihydroxybutan-2-one 4-phosphate <=> 6,7-Dimethyl-8-(D-ribityl)lumazine + 2 H2O + Orthophosphate (R04457, EC 2.5.1.78). Catalysed by 6,7-dimethyl-8-ribityllumazine synthase: J169_00870.
Step 7: 6,7-Dimethyl-8-(D-ribityl)lumazine => Riboflavin. 2 6,7-Dimethyl-8-(D-ribityl)lumazine <=> Riboflavin + 5-Amino-6-(1-D-ribitylamino)uracil (R00066, EC 2.5.1.9). Catalysed by riboflavin synthase: J169_00868.
Step 8: Riboflavin => FMN. ATP + Riboflavin <=> ADP + FMN (R00549, EC 2.7.1.26). Catalysed by riboflavin kinase / FMN adenylyltransferase: J169_01391.
Step 9: FMN => FAD. ATP + FMN <=> Diphosphate + FAD (R00161, EC 2.7.7.2). Catalysed by riboflavin kinase / FMN adenylyltransferase: J169_01391.

[Further reactions]
  FMN => Riboflavin. FMN + H2O <=> Riboflavin + Orthophosphate (R00548, EC 3.1.3.102, 3.1.3.2). Catalysed by 4-phytase / acid phosphatase: J169_00674, J169_04308, J169_00934; acid phosphatase (class A): J169_04551; FMN hydrolase / 5-amino-6-(5-phospho-D-ribitylamino)uracil phosphatase: J169_04161.
  FMN => Reduced FMN. Reduced FMN + NADP+ <=> FMN + NADPH + H+ (R05706, EC 1.5.1.38). Catalysed by FMN reductase: J169_00449, J169_00974.
  Dimethylallyl diphosphate => Dimethylallyl phosphate. Dimethylallyl diphosphate + H2O <=> Dimethylallyl phosphate + Orthophosphate (R12896, EC 3.6.1.-). Catalysed by ADP-ribose diphosphatase: J169_01033.

[Compounds on the reference map, across all species]
FAD; GTP; FMN; D-Ribulose 5-phosphate; Dimethylallyl diphosphate; Riboflavin; Ribitol; Reduced riboflavin; 5-Amino-6-(5'-phosphoribosylamino)uracil; 2,5-Diamino-6-(5-phospho-D-ribosylamino)pyrimidin-4(3H)-one; FADH2; Prenol; Lumichrome; Reduced FMN; Dimethylbenzimidazole; 6,7-Dimethyl-8-(D-ribityl)lumazine; 5-Amino-6-(5'-phospho-D-ribitylamino)uracil; 5-Amino-6-(1-D-ribitylamino)uracil; 7-Hydroxy-6-methyl-8-ribityllumazine; L-3,4-Dihydroxybutan-2-one 4-phosphate; 2-Amino-5-formylamino-6-(5-phospho-D-ribosylamino)pyrimidin-4(3H)-one; 2,5-Diamino-6-(5-phospho-D-ribitylamino)pyrimidin-4(3H)-one; Dimethylallyl phosphate; Prenylated FMNH2

[Modules complete in this genome]
  Riboflavin biosynthesis, plants and bacteria, GTP => riboflavin/FMN/FAD (M00125)

[Related pathways]
  Pentose phosphate pathway; Pentose and glucuronate interconversions; Purine metabolism; Porphyrin metabolism; Terpenoid backbone biosynthesis
